Miscellaneous in Streptococcus agalactiae GB00219
Subsystem of AGORA2 Streptococcus agalactiae GB00219, a genome-scale metabolic model of Streptococcus agalactiae GB00219, version 2.01. It holds 8 reactions and 11 genes.

- L-arginine + Glyceraldehyde 3-phosphate <-> H+ + L-N2-(2-Carboxyethyl)arginine + phosphate in the cytosol. D-Glyceraldehyde 3-phosphate phosphatase, encoded by murA or WP_001226242.1 or SAG0317_RS15655 or SAG0317_RS15450.
- CO2 + H2O <-> H+ + Bicarbonate in the cytosol. Carboxylic Acid Dissociation (EC 4.2.1.1), encoded by SAG0317_RS13045 or (WP_000683374.1 or QOR44_RS00825).
- 2-Hydroxymethylnaphthalene + NAD+ <-> 2-Naphthaldehyde + H+ + NADH in the cytosol. alcohol:NAD+ oxidoreductase, encoded by QOR44_RS07990 or SAG0317_RS17345 or SAG0317_RS17350.
- 1-Hydroxymethylnaphthalene + NAD+ <-> 1-Naphthaldehyde + H+ + NADH in the cytosol. alcohol:NAD+ oxidoreductase, encoded by QOR44_RS07990 or SAG0317_RS17345 or SAG0317_RS17350.
- Primary alcohol + NAD+ <-> Aldehyde + H+ + NADH in the cytosol. primary_alcohol:NAD+ oxidoreductase, encoded by QOR44_RS07990 or SAG0317_RS17345 or SAG0317_RS17350.
- Secondary alcohol + NAD+ <-> H+ + Ketone + NADH in the cytosol. Secondary_alcohol:NAD+ oxidoreductase, encoded by QOR44_RS07990 or SAG0317_RS17350 or SAG0317_RS17345.
- D-tagatofuranose 6-phosphate(2-) + CTP <-> D-tagatofuranose 1,6-bisphosphate(4-) + CDP + H+ in the cytosol. CTP:D-Tagatose 6-Phosphate 1-Phosphotransferase, encoded by SAG0317_RS11335.
- D-tagatofuranose 6-phosphate(2-) + ITP(3-) <-> D-tagatofuranose 1,6-bisphosphate(4-) + H+ + IDP(3-) in the cytosol. ITP:D-Tagatose 6-Phosphate 1-Phosphotransferase, encoded by SAG0317_RS11335.

Genes: murA, WP_001226242.1, SAG0317_RS15655, SAG0317_RS15450, SAG0317_RS13045, WP_000683374.1, QOR44_RS00825, QOR44_RS07990, SAG0317_RS17345, SAG0317_RS17350, SAG0317_RS11335